AGORA2 Enterococcus faecalis 12107: Peptide metabolism
Organism: Enterococcus faecalis 12107
18 reactions and 2 genes.

1. Hydrolysis of L-alanyl-L-aspartate, EC 3.4.11.23
   L-alanyl-L-aspartate + H2O ⇌ L-alanine + L-aspartate  (cytosol)
   Genes: UMM_RS12645 or UMM_RS07370
   MetaNetX MNXR63966

2. Hydrolysis of L-alanyl-L-glutamine, EC 3.4.11.23
   L-alanyl-L-glutamine + H2O ⇌ L-alanine + L-glutamine  (cytosol)
   Genes: UMM_RS12645 or UMM_RS07370
   MetaNetX MNXR63967

3. Hydrolysis of L-alanyl-L-glutamate, EC 3.4.11.23
   L-alanyl-L-glutamate + H2O ⇌ L-alanine + L-glutamate  (cytosol)
   Genes: UMM_RS12645 or UMM_RS07370
   MetaNetX MNXR46338

4. Hydrolysis of L-alanylglycine, EC 3.4.11.23
   L-alanylglycine + H2O ⇌ L-alanine + Glycine  (cytosol)
   Genes: UMM_RS12645 or UMM_RS07370
   MetaNetX MNXR63968

5. Hydrolysis of L-alanyl-L-histidine, EC 3.4.11.23
   L-alanyl-L-histidine + H2O ⇌ L-alanine + L-histidine  (cytosol)
   Genes: UMM_RS12645 or UMM_RS07370
   MetaNetX MNXR63969

6. Hydrolysis of L-alanyl-L-leucine, EC 3.4.11.23
   L-alanyl-L-leucine + H2O ⇌ L-alanine + L-leucine  (cytosol)
   Genes: UMM_RS12645 or UMM_RS07370
   MetaNetX MNXR14387

7. Hydrolysis of L-alanyl-L-threonine, EC 3.4.11.23
   L-alanyl-L-threonine + H2O ⇌ L-alanine + L-threonine  (cytosol)
   Genes: UMM_RS12645 or UMM_RS07370
   MetaNetX MNXR80879

8. Hydrolysis of L-methionyl-L-alanine, EC 3.4.11.23
   H2O + L-methionyl-L-alanine ⇌ L-alanine + L-methionine  (cytosol)
   Genes: UMM_RS12645 or UMM_RS07370
   MetaNetX MNXR80876

9. Hydrolysis of Glycyl-L-methionine, EC 3.4.11.23
   Glycyl-L-methionine + H2O ⇌ Glycine + L-methionine  (cytosol)
   Genes: UMM_RS12645 or UMM_RS07370
   MetaNetX MNXR63965

10. Hydrolysis of Glycyl-L-asparagine, EC 3.4.11.23
   Glycyl-L-asparagine + H2O ⇌ L-asparagine + Glycine  (cytosol)
   Genes: UMM_RS12645 or UMM_RS07370
   MetaNetX MNXR63971

11. Hydrolysis of Glycyl-L-aspartate, EC 3.4.11.23
   Glycyl-L-aspartate + H2O ⇌ L-aspartate + Glycine  (cytosol)
   Genes: UMM_RS12645 or UMM_RS07370
   MetaNetX MNXR63975

12. Hydrolysis of Glycyl-L-glutamine, EC 3.4.11.23
   Glycyl-L-glutamine + H2O ⇌ L-glutamine + Glycine  (cytosol)
   Genes: UMM_RS12645 or UMM_RS07370
   MetaNetX MNXR63972

13. Hydrolysis of Glycyl-L-glutamate, EC 3.4.11.23
   Glycyl-L-glutamate + H2O ⇌ L-glutamate + Glycine  (cytosol)
   Genes: UMM_RS12645 or UMM_RS07370
   MetaNetX MNXR63973

14. Hydrolysis of Glycylleucine, EC 3.4.11.2
   Glycylleucine + H2O ⇌ Glycine + L-leucine  (cytosol)
   Genes: UMM_RS12645 or UMM_RS07370
   MetaNetX MNXR100349

15. Hydrolysis of Glycylphenylalanine, EC 3.4.11.2
   Glycylphenylalanine + H2O ⇌ Glycine + L-phenylalanine  (cytosol)
   Genes: UMM_RS12645 or UMM_RS07370
   MetaNetX MNXR100357

16. Hydrolysis of Prolylglycine, EC 3.4.13.18
   Glycylproline + H2O ⇌ Glycine + L-proline  (cytosol)
   Genes: UMM_RS12645 or UMM_RS07370
   MetaNetX MNXR100360

17. Hydrolysis of Glycyl-L-tyrosine, EC 3.4.11.23
   Glycyl-L-tyrosine + H2O ⇌ Glycine + L-tyrosine  (cytosol)
   Genes: UMM_RS12645 or UMM_RS07370
   MetaNetX MNXR29607

18. Gly-Cys aminopeptidase
   Gly-Cys + H2O → L-cysteine + Glycine  (cytosol)
   Genes: UMM_RS12645 or UMM_RS07370
   MetaNetX MNXR29604